Reactions with no subsystem in an organism or community that the file does not name (part 42 of 106)
Subsystem of modelKMX_Inulinase (edkerk/pcSecYeastSpecies), a genome-scale metabolic model of an organism or community that the file does not name. It holds 17131 reactions and 738 genes.

8807. KLMA_10779_ERAD2B
   KLMA_10779_misf → KLMA_10779_misf_G1  (endoplasmic reticulum)

8808. KLMA_10779_ER no real function3
   KLMA_10779_misf_G1 → KLMA_10779_misf_G2  (endoplasmic reticulum)

8809. KLMA_10779_ER no real function4
   KLMA_10779_misf_G2 → KLMA_10779_misf_G3  (endoplasmic reticulum)

8810. KLMA 10779 GPImisfoldII
   KLMA_10779_misf_G3 → KLMA_10779_misf_G4  (endoplasmic reticulum)

8811. KLMA_10779_Survaliancecplx formation of misfoled protein_Yos9p_Hrd3p_Hrd1p_Usa1p_Der1p
   KLMA_10779_misf_G4 → KLMA_10779_misf_G5  (endoplasmic reticulum)

8812. KLMA 10779 ERAD sec Dsk2p Rad23p Uba1p complex
   KLMA 10779 misf G6 → KLMA 10779 misfolding  (cytoplasm)

8813. KLMA_10779_degradation_misfolding_c
   KLMA 10779 misfolding → KLMA 10779 subunit  (cytoplasm)

8814. r_KLMA_10779_subunit_degradation
   3060 ATP + 3060 H2O + KLMA 10779 subunit → 3060 H+ + 3060 ADP + 3060 phosphate + 90 L-glycine + 305 L-serine + 204 L-glutamate + 133 L-glutamine + 128 L-aspartate + 139 L-alanine + 155 L-asparagine + 63 L-arginine + 131 L-threonine + L-cysteine + 14 L-tryptophan + 30 L-methionine + 159 L-leucine + 158 L-valine + 112 L-isoleucine + 140 L-lysine + 212 L-proline + 66 L-histidine + 54 L-phenylalanine + 61 L-tyrosine  (cytoplasm)

8815. KLMA_10779_cycle_accumulation
   KLMA_10779_misf → KLMA_10779_misf2  (endoplasmic reticulum)

8816. KLMA_10779 Mature
   KLMA_10779[Golgi] → KLMA 10779 mature[Golgi]  (Golgi)

8817. KLMA_10793_ERAD2B
   KLMA_10793_misf → KLMA_10793_misf_G1  (endoplasmic reticulum)

8818. KLMA_10793_ER no real function3
   KLMA_10793_misf_G1 → KLMA_10793_misf_G2  (endoplasmic reticulum)

8819. KLMA_10793_ER no real function4
   KLMA_10793_misf_G2 → KLMA_10793_misf_G3  (endoplasmic reticulum)

8820. KLMA 10793 GPImisfoldII
   KLMA_10793_misf_G3 → KLMA_10793_misf_G4  (endoplasmic reticulum)

8821. KLMA 10793 sec Cue1p Ubc6p Ubc7p Hrd1p Hrd3p Der1p complex
   KLMA_10793_misf_G4 → KLMA_10793_misf_G5  (endoplasmic reticulum)

8822. KLMA_10793_ERADM2_sec_Cue1p_Ubc6p_Ubc7p_Doa10p_complex
   KLMA_10793_misf_G4 → KLMA_10793_misf_G5  (endoplasmic reticulum)

8823. KLMA 10793 ERAD sec Dsk2p Rad23p Uba1p complex
   KLMA 10793 misf G6 → KLMA 10793 misfolding  (cytoplasm)

8824. KLMA_10793_degradation_misfolding_c
   KLMA 10793 misfolding → KLMA 10793 subunit  (cytoplasm)

8825. r_KLMA_10793_subunit_degradation
   319 ATP + 319 H2O + KLMA 10793 subunit → 319 H+ + 319 ADP + 319 phosphate + 12 L-glycine + 19 L-serine + 11 L-glutamate + 9 L-glutamine + 10 L-aspartate + 15 L-alanine + 8 L-asparagine + 11 L-arginine + 7 L-threonine + 4 L-cysteine + 4 L-tryptophan + 4 L-methionine + 32 L-leucine + 14 L-valine + 13 L-isoleucine + 25 L-lysine + 15 L-proline + 5 L-histidine + 15 L-phenylalanine + 14 L-tyrosine  (cytoplasm)

8826. KLMA_10793_cycle_accumulation
   KLMA_10793_misf → KLMA_10793_misf2  (endoplasmic reticulum)

8827. KLMA_10793 Mature
   KLMA_10793[Golgi] → KLMA 10793 mature[Golgi]  (Golgi)

8828. KLMA 20068 OG M1 M9 ERAD2B
   KLMA_20068_OG_M1_M9_misf → KLMA_20068_OG_M1_M9_misf_G1  (endoplasmic reticulum)

8829. KLMA 20068 OG M1 M9 GPImisfoldII
   KLMA_20068_OG_M1_M9_misf_G3 → KLMA_20068_OG_M1_M9_misf_G4  (endoplasmic reticulum)

8830. KLMA 20068 OG M1 M9 sec Cue1p Ubc6p Ubc7p Hrd1p Hrd3p Der1p complex
   KLMA_20068_OG_M1_M9_misf_G4 → KLMA_20068_OG_M1_M9_misf_G5  (endoplasmic reticulum)

8831. KLMA 20068 OG M1 M9 ERADM2 sec Cue1p Ubc6p Ubc7p Doa10p complex
   KLMA_20068_OG_M1_M9_misf_G4 → KLMA_20068_OG_M1_M9_misf_G5  (endoplasmic reticulum)

8832. KLMA_20068_degradation_misfolding_c
   KLMA 20068 misfolding → KLMA 20068 subunit  (cytoplasm)

8833. r_KLMA_20068_subunit_degradation
   234 ATP + 234 H2O + KLMA 20068 subunit → 234 H+ + 234 ADP + 234 phosphate + 12 L-glycine + 23 L-serine + 14 L-glutamate + 9 L-glutamine + 10 L-aspartate + 10 L-alanine + 12 L-asparagine + 15 L-arginine + 9 L-threonine + 2 L-tryptophan + 7 L-methionine + 11 L-leucine + 10 L-valine + 5 L-isoleucine + 10 L-lysine + 12 L-proline + 3 L-histidine + 3 L-phenylalanine + 4 L-tyrosine  (cytoplasm)

8834. KLMA 20068 OG M1 M9 cycle accumulation
   KLMA_20068_OG_M1_M9_misf → KLMA_20068_OG_M1_M9_misf2  (endoplasmic reticulum)

8835. KLMA 20068 OG M1 M8 GLNG Golgi N linked glycosylation I sec Och1p complex
   3 GDP-alpha-D-mannose[Golgi] + KLMA 20068 OG M1 M8[Golgi] → 3 GDP[Golgi] + KLMA 20068 OG M1 M8 GNG G1[Golgi]  (Golgi)

8836. KLMA 20068 OG M1 M8 GLNG Golgi N linked glycosylation II sec MPOLI complex
   3 GDP-alpha-D-mannose[Golgi] + KLMA 20068 OG M1 M8 GNG G1[Golgi] → 3 GDP[Golgi] + KLMA 20068 OG M1 M8 GNG G2[Golgi]  (Golgi)

8837. KLMA 20068 OG M1 M8 GLNG Golgi N linked glycosylation III sec MPoLII complex
   23.4 GDP-alpha-D-mannose[Golgi] + KLMA 20068 OG M1 M8 GNG G2[Golgi] → 23.4 GDP[Golgi] + KLMA 20068 OG M1 M8 GNG G3[Golgi]  (Golgi)

8838. KLMA 20068 OG M1 M8 GLNG Golgi N linked glycosylation II sec Mnn1p Mnn2p Mnn5p complex
   3 GDP-alpha-D-mannose[Golgi] + KLMA 20068 OG M1 M8 GNG G3[Golgi] → 3 GDP[Golgi] + KLMA 20068 OG M1 M8 GNG G4[Golgi]  (Golgi)

8839. KLMA 20068 OG M1 M8 GNG G4 GLOG Golgi O linked manosylation I sec Kre2p ktr1p ktr3p complex
   3 GDP-alpha-D-mannose[Golgi] + KLMA 20068 OG M1 M8 GNG G4[Golgi] → 3 GDP[Golgi] + KLMA 20068 OG M1 M8 GNG G4 GOG G1[Golgi]  (Golgi)

8840. KLMA 20068 OG M1 M8 GNG G4 GLOG Golgi O linked manosylation II sec Mnn1p complex
   2 GDP-alpha-D-mannose[Golgi] + KLMA 20068 OG M1 M8 GNG G4 GOG G1[Golgi] → 2 GDP[Golgi] + KLMA 20068 OG M1 M8 GNG G4 GOG G2[Golgi]  (Golgi)

8841. KLMA_20068_OG_M1_M8_GNG_G4_GOG_G2 Mature
   KLMA 20068 OG M1 M8 GNG G4 GOG G2[Golgi] → KLMA 20068 OG M1 M8 GNG G4 GOG G2 mature[Golgi]  (Golgi)

8842. KLMA_20068_OG_M1_M8_GNG_G4_GOG_G2_mature_GLER3_final demand
   KLMA_20068_mature → KLMA_20068_folding  (endoplasmic reticulum)

8843. KLMA 20353 M9 ERAD2B
   KLMA_20353_M9_misf → KLMA_20353_M9_misf_G1  (endoplasmic reticulum)

8844. KLMA 20353 M9 GPImisfoldII
   KLMA_20353_M9_misf_G3 → KLMA_20353_M9_misf_G4  (endoplasmic reticulum)

8845. KLMA_20353_M9_Survaliancecplx formation of misfoled protein_Yos9p_Hrd3p_Hrd1p_Usa1p_Der1p
   KLMA_20353_M9_misf_G4 → KLMA_20353_M9_misf_G5  (endoplasmic reticulum)

8846. KLMA_20353_degradation_misfolding_c
   KLMA 20353 misfolding → KLMA 20353 subunit  (cytoplasm)

8847. r_KLMA_20353_subunit_degradation
   509 ATP + 509 H2O + KLMA 20353 subunit → 509 H+ + 509 ADP + 509 phosphate + 10 L-glycine + 30 L-serine + 46 L-glutamate + 15 L-glutamine + 29 L-aspartate + 19 L-alanine + 30 L-asparagine + 16 L-arginine + 12 L-threonine + 4 L-cysteine + 5 L-tryptophan + 4 L-methionine + 35 L-leucine + 27 L-valine + 29 L-isoleucine + 32 L-lysine + 14 L-proline + 7 L-histidine + 19 L-phenylalanine + 10 L-tyrosine  (cytoplasm)

8848. KLMA 20353 M9 cycle accumulation
   KLMA_20353_M9_misf → KLMA_20353_M9_misf2  (endoplasmic reticulum)

8849. KLMA 20353 M8 GLNG Golgi N linked glycosylation I sec Och1p complex
   GDP-alpha-D-mannose[Golgi] + KLMA 20353 M8[Golgi] → GDP[Golgi] + KLMA 20353 M8 GNG G1[Golgi]  (Golgi)

8850. KLMA 20353 M8 GLNG Golgi N linked glycosylation II sec MPOLI complex
   GDP-alpha-D-mannose[Golgi] + KLMA 20353 M8 GNG G1[Golgi] → GDP[Golgi] + KLMA 20353 M8 GNG G2[Golgi]  (Golgi)

8851. KLMA 20353 M8 GLNG Golgi N linked glycosylation III sec MPoLII complex
   7.8 GDP-alpha-D-mannose[Golgi] + KLMA 20353 M8 GNG G2[Golgi] → 7.8 GDP[Golgi] + KLMA 20353 M8 GNG G3[Golgi]  (Golgi)

8852. KLMA 20353 M8 GLNG Golgi N linked glycosylation II sec Mnn1p Mnn2p Mnn5p complex
   GDP-alpha-D-mannose[Golgi] + KLMA 20353 M8 GNG G3[Golgi] → GDP[Golgi] + KLMA 20353 M8 GNG G4[Golgi]  (Golgi)

8853. KLMA_20353_M8_GNG_G4 Mature
   KLMA 20353 M8 GNG G4[Golgi] → KLMA 20353 M8 GNG G4 mature[Golgi]  (Golgi)

8854. KLMA_20353_M8_GNG_G4_mature_GLER3_final demand
   KLMA_20353_mature → KLMA_20353_folding  (endoplasmic reticulum)

8855. KLMA 20382 M9 ERAD2B
   KLMA_20382_M9_misf → KLMA_20382_M9_misf_G1  (endoplasmic reticulum)

8856. KLMA 20382 M9 GPImisfoldII
   KLMA_20382_M9_misf_G3 → KLMA_20382_M9_misf_G4  (endoplasmic reticulum)

8857. KLMA 20382 M9 sec Cue1p Ubc6p Ubc7p Hrd1p Hrd3p Der1p complex
   KLMA_20382_M9_misf_G4 → KLMA_20382_M9_misf_G5  (endoplasmic reticulum)

8858. KLMA 20382 M9 ERADM2 sec Cue1p Ubc6p Ubc7p Doa10p complex
   KLMA_20382_M9_misf_G4 → KLMA_20382_M9_misf_G5  (endoplasmic reticulum)

8859. KLMA_20382_degradation_misfolding_c
   KLMA 20382 misfolding → KLMA 20382 subunit  (cytoplasm)

8860. r_KLMA_20382_subunit_degradation
   318 ATP + 318 H2O + KLMA 20382 subunit → 318 H+ + 318 ADP + 318 phosphate + 14 L-glycine + 29 L-serine + 13 L-glutamate + 9 L-glutamine + 9 L-aspartate + 20 L-alanine + 10 L-asparagine + 2 L-arginine + 16 L-threonine + L-tryptophan + L-methionine + 30 L-leucine + 20 L-valine + 15 L-isoleucine + 18 L-lysine + 8 L-proline + 4 L-histidine + 20 L-phenylalanine + 7 L-tyrosine  (cytoplasm)

8861. KLMA 20382 M9 cycle accumulation
   KLMA_20382_M9_misf → KLMA_20382_M9_misf2  (endoplasmic reticulum)

8862. KLMA 20382 M8 GLNG Golgi N linked glycosylation I sec Och1p complex
   GDP-alpha-D-mannose[Golgi] + KLMA 20382 M8[Golgi] → GDP[Golgi] + KLMA 20382 M8 GNG G1[Golgi]  (Golgi)

8863. KLMA 20382 M8 GLNG Golgi N linked glycosylation II sec MPOLI complex
   GDP-alpha-D-mannose[Golgi] + KLMA 20382 M8 GNG G1[Golgi] → GDP[Golgi] + KLMA 20382 M8 GNG G2[Golgi]  (Golgi)

8864. KLMA 20382 M8 GLNG Golgi N linked glycosylation III sec MPoLII complex
   7.8 GDP-alpha-D-mannose[Golgi] + KLMA 20382 M8 GNG G2[Golgi] → 7.8 GDP[Golgi] + KLMA 20382 M8 GNG G3[Golgi]  (Golgi)

8865. KLMA 20382 M8 GLNG Golgi N linked glycosylation II sec Mnn1p Mnn2p Mnn5p complex
   GDP-alpha-D-mannose[Golgi] + KLMA 20382 M8 GNG G3[Golgi] → GDP[Golgi] + KLMA 20382 M8 GNG G4[Golgi]  (Golgi)

8866. KLMA_20382_M8_GNG_G4 Mature
   KLMA 20382 M8 GNG G4[Golgi] → KLMA 20382 M8 GNG G4 mature[Golgi]  (Golgi)

8867. KLMA_20419 folding into lp
   KLMA_20419_peptide → KLMA_20419_folding  (lipid particle)

8868. KLMA_20419 Misfolding
   KLMA_20419_folding → KLMA_20419_misfolding  (lipid particle)

8869. KLMA_20419 Misfolding
   KLMA_20419_misfolding → KLMA_20419_subunit  (lipid particle)

8870. KLMA 20497 M9 ERAD2B
   KLMA_20497_M9_misf → KLMA_20497_M9_misf_G1  (endoplasmic reticulum)

8871. KLMA 20497 M9 GPImisfoldII
   KLMA_20497_M9_misf_G3 → KLMA_20497_M9_misf_G4  (endoplasmic reticulum)

8872. KLMA 20497 M9 sec Cue1p Ubc6p Ubc7p Hrd1p Hrd3p Der1p complex
   KLMA_20497_M9_misf_G4 → KLMA_20497_M9_misf_G5  (endoplasmic reticulum)

8873. KLMA 20497 M9 ERADM2 sec Cue1p Ubc6p Ubc7p Doa10p complex
   KLMA_20497_M9_misf_G4 → KLMA_20497_M9_misf_G5  (endoplasmic reticulum)

8874. KLMA_20497_degradation_misfolding_c
   KLMA 20497 misfolding → KLMA 20497 subunit  (cytoplasm)

8875. r_KLMA_20497_subunit_degradation
   482 ATP + 482 H2O + KLMA 20497 subunit → 482 H+ + 482 ADP + 482 phosphate + 19 L-glycine + 34 L-serine + 8 L-glutamate + 12 L-glutamine + 6 L-aspartate + 20 L-alanine + 13 L-asparagine + 9 L-arginine + 16 L-threonine + 5 L-cysteine + 7 L-tryptophan + 11 L-methionine + 58 L-leucine + 26 L-valine + 33 L-isoleucine + 11 L-lysine + 22 L-proline + 4 L-histidine + 35 L-phenylalanine + 23 L-tyrosine  (cytoplasm)

8876. KLMA 20497 M9 cycle accumulation
   KLMA_20497_M9_misf → KLMA_20497_M9_misf2  (endoplasmic reticulum)

8877. KLMA 20497 M8 GLNG Golgi N linked glycosylation I sec Och1p complex
   2 GDP-alpha-D-mannose[Golgi] + KLMA 20497 M8[Golgi] → 2 GDP[Golgi] + KLMA 20497 M8 GNG G1[Golgi]  (Golgi)

8878. KLMA 20497 M8 GLNG Golgi N linked glycosylation II sec MPOLI complex
   2 GDP-alpha-D-mannose[Golgi] + KLMA 20497 M8 GNG G1[Golgi] → 2 GDP[Golgi] + KLMA 20497 M8 GNG G2[Golgi]  (Golgi)

8879. KLMA 20497 M8 GLNG Golgi N linked glycosylation III sec MPoLII complex
   15.6 GDP-alpha-D-mannose[Golgi] + KLMA 20497 M8 GNG G2[Golgi] → 15.6 GDP[Golgi] + KLMA 20497 M8 GNG G3[Golgi]  (Golgi)

8880. KLMA 20497 M8 GLNG Golgi N linked glycosylation II sec Mnn1p Mnn2p Mnn5p complex
   2 GDP-alpha-D-mannose[Golgi] + KLMA 20497 M8 GNG G3[Golgi] → 2 GDP[Golgi] + KLMA 20497 M8 GNG G4[Golgi]  (Golgi)

8881. KLMA_20497_M8_GNG_G4 Mature
   KLMA 20497 M8 GNG G4[Golgi] → KLMA 20497 M8 GNG G4 mature[Golgi]  (Golgi)

8882. KLMA 20518 M9 ERAD2B
   KLMA_20518_M9_misf → KLMA_20518_M9_misf_G1  (endoplasmic reticulum)

8883. KLMA 20518 M9 GPImisfoldII
   KLMA_20518_M9_misf_G3 → KLMA_20518_M9_misf_G4  (endoplasmic reticulum)

8884. KLMA 20518 M9 sec Cue1p Ubc6p Ubc7p Hrd1p Hrd3p Der1p complex
   KLMA_20518_M9_misf_G4 → KLMA_20518_M9_misf_G5  (endoplasmic reticulum)

8885. KLMA 20518 M9 ERADM2 sec Cue1p Ubc6p Ubc7p Doa10p complex
   KLMA_20518_M9_misf_G4 → KLMA_20518_M9_misf_G5  (endoplasmic reticulum)

8886. KLMA_20518_degradation_misfolding_c
   KLMA 20518 misfolding → KLMA 20518 subunit  (cytoplasm)

8887. r_KLMA_20518_subunit_degradation
   570 ATP + 570 H2O + KLMA 20518 subunit → 570 H+ + 570 ADP + 570 phosphate + 28 L-glycine + 33 L-serine + 23 L-glutamate + 10 L-glutamine + 33 L-aspartate + 19 L-alanine + 26 L-asparagine + 20 L-arginine + 25 L-threonine + 5 L-cysteine + 16 L-tryptophan + 10 L-methionine + 40 L-leucine + 15 L-valine + 27 L-isoleucine + 22 L-lysine + 19 L-proline + 17 L-histidine + 24 L-phenylalanine + 28 L-tyrosine  (cytoplasm)

8888. KLMA 20518 M9 cycle accumulation
   KLMA_20518_M9_misf → KLMA_20518_M9_misf2  (endoplasmic reticulum)

8889. KLMA 20518 M8 GLNG Golgi N linked glycosylation I sec Och1p complex
   4 GDP-alpha-D-mannose[Golgi] + KLMA 20518 M8[Golgi] → 4 GDP[Golgi] + KLMA 20518 M8 GNG G1[Golgi]  (Golgi)

8890. KLMA 20518 M8 GLNG Golgi N linked glycosylation II sec MPOLI complex
   4 GDP-alpha-D-mannose[Golgi] + KLMA 20518 M8 GNG G1[Golgi] → 4 GDP[Golgi] + KLMA 20518 M8 GNG G2[Golgi]  (Golgi)

8891. KLMA 20518 M8 GLNG Golgi N linked glycosylation III sec MPoLII complex
   31.2 GDP-alpha-D-mannose[Golgi] + KLMA 20518 M8 GNG G2[Golgi] → 31.2 GDP[Golgi] + KLMA 20518 M8 GNG G3[Golgi]  (Golgi)

8892. KLMA 20518 M8 GLNG Golgi N linked glycosylation II sec Mnn1p Mnn2p Mnn5p complex
   4 GDP-alpha-D-mannose[Golgi] + KLMA 20518 M8 GNG G3[Golgi] → 4 GDP[Golgi] + KLMA 20518 M8 GNG G4[Golgi]  (Golgi)

8893. KLMA_20518_M8_GNG_G4 Mature
   KLMA 20518 M8 GNG G4[Golgi] → KLMA 20518 M8 GNG G4 mature[Golgi]  (Golgi)

8894. KLMA_20518_M8_GNG_G4_mature_GLER3_final demand
   KLMA_20518_mature → KLMA_20518_folding  (endoplasmic reticulum)

8895. KLMA_20562_ERAD2B
   KLMA_20562_misf → KLMA_20562_misf_G1  (endoplasmic reticulum)

8896. KLMA_20562_ER no real function3
   KLMA_20562_misf_G1 → KLMA_20562_misf_G2  (endoplasmic reticulum)

8897. KLMA_20562_ER no real function4
   KLMA_20562_misf_G2 → KLMA_20562_misf_G3  (endoplasmic reticulum)

8898. KLMA 20562 GPImisfoldII
   KLMA_20562_misf_G3 → KLMA_20562_misf_G4  (endoplasmic reticulum)

8899. KLMA_20562_Survaliancecplx formation of misfoled protein_Yos9p_Hrd3p_Hrd1p_Usa1p_Der1p
   KLMA_20562_misf_G4 → KLMA_20562_misf_G5  (endoplasmic reticulum)

8900. KLMA 20562 ERAD sec Dsk2p Rad23p Uba1p complex
   KLMA 20562 misf G6 → KLMA 20562 misfolding  (cytoplasm)

8901. KLMA_20562_degradation_misfolding_c
   KLMA 20562 misfolding → KLMA 20562 subunit  (cytoplasm)

8902. r_KLMA_20562_subunit_degradation
   318 ATP + 318 H2O + KLMA 20562 subunit → 318 H+ + 318 ADP + 318 phosphate + 11 L-glycine + 24 L-serine + 15 L-glutamate + 13 L-glutamine + 12 L-aspartate + 12 L-alanine + 16 L-asparagine + 11 L-arginine + 19 L-threonine + 3 L-cysteine + L-tryptophan + 8 L-methionine + 17 L-leucine + 14 L-valine + 19 L-isoleucine + 10 L-lysine + 13 L-proline + 7 L-histidine + 11 L-phenylalanine + 10 L-tyrosine  (cytoplasm)

8903. KLMA_20562_cycle_accumulation
   KLMA_20562_misf → KLMA_20562_misf2  (endoplasmic reticulum)

8904. KLMA_20562 Mature
   KLMA_20562[Golgi] → KLMA 20562 mature[Golgi]  (Golgi)

8905. KLMA_20562_mature_GLER3_final demand
   KLMA_20562_mature → KLMA_20562_folding  (endoplasmic reticulum)

8906. sec_Ypt1p_Uso1p_bug1p_Bet3p_Bet5p_Trs20p_Trs23p_Trs31p_Trs33p_complex_formation
   KLMA 70054 folding [vacuole] + KLMA 70075 folding [cytoplasm] + KLMA 20651 folding [cytoplasm] + KLMA 30248 folding[Golgi] [Golgi] + KLMA_40448_folding [endoplasmic reticulum] + KLMA 50462 folding [nucleus] + KLMA_60380_folding [endoplasmic reticulum] + KLMA_20562_folding [endoplasmic reticulum] + KLMA 60239 folding [cytoplasm] → sec_Ypt1p_Uso1p_bug1p_Bet3p_Bet5p_Trs20p_Trs23p_Trs31p_Trs33p_complex[Golgi membrane] [Golgi membrane]

8907. KLMA_20667_DSB_PDI_II_PDI1_ERV2_Ero1p_complex Formation of folding complex with Kar2ATP and disulfide bond formation
   PDI-ox + KLMA_20667_Kar2ATPcplx → PDI + KLMA_20667_DSB  (endoplasmic reticulum)

8908. KLMA 20667 DSB M9 GPImisfoldII
   KLMA_20667_DSB_M9_misf_G3 → KLMA_20667_DSB_M9_misf_G4  (endoplasmic reticulum)

8909. KLMA_20667_DSB_M9_Survaliancecplx formation of misfoled protein_Yos9p_Hrd3p_Hrd1p_Usa1p_Der1p
   KLMA_20667_DSB_M9_misf_G4 → KLMA_20667_DSB_M9_misf_G5  (endoplasmic reticulum)

8910. KLMA_20667_degradation_misfolding_c
   KLMA 20667 misfolding → KLMA 20667 subunit  (cytoplasm)

8911. r_KLMA_20667_subunit_degradation
   691 ATP + 691 H2O + KLMA 20667 subunit → 691 H+ + 691 ADP + 691 phosphate + 24 L-glycine + 41 L-serine + 43 L-glutamate + 19 L-glutamine + 42 L-aspartate + 21 L-alanine + 38 L-asparagine + 19 L-arginine + 29 L-threonine + 14 L-cysteine + 11 L-tryptophan + 9 L-methionine + 44 L-leucine + 29 L-valine + 24 L-isoleucine + 45 L-lysine + 18 L-proline + 6 L-histidine + 39 L-phenylalanine + 18 L-tyrosine  (cytoplasm)

8912. KLMA 20667 DSB M8 GLNG Golgi N linked glycosylation I sec Och1p complex
   5 GDP-alpha-D-mannose[Golgi] + KLMA 20667 DSB M8[Golgi] → 5 GDP[Golgi] + KLMA 20667 DSB M8 GNG G1[Golgi]  (Golgi)

8913. KLMA 20667 DSB M8 GLNG Golgi N linked glycosylation II sec MPOLI complex
   5 GDP-alpha-D-mannose[Golgi] + KLMA 20667 DSB M8 GNG G1[Golgi] → 5 GDP[Golgi] + KLMA 20667 DSB M8 GNG G2[Golgi]  (Golgi)

8914. KLMA 20667 DSB M8 GLNG Golgi N linked glycosylation III sec MPoLII complex
   39 GDP-alpha-D-mannose[Golgi] + KLMA 20667 DSB M8 GNG G2[Golgi] → 39 GDP[Golgi] + KLMA 20667 DSB M8 GNG G3[Golgi]  (Golgi)

8915. KLMA 20667 DSB M8 GLNG Golgi N linked glycosylation II sec Mnn1p Mnn2p Mnn5p complex
   5 GDP-alpha-D-mannose[Golgi] + KLMA 20667 DSB M8 GNG G3[Golgi] → 5 GDP[Golgi] + KLMA 20667 DSB M8 GNG G4[Golgi]  (Golgi)

8916. KLMA_20667_DSB_M8_GNG_G4 Mature
   KLMA 20667 DSB M8 GNG G4[Golgi] → KLMA 20667 DSB M8 GNG G4 mature[Golgi]  (Golgi)

8917. KLMA_30127 folding into v
   KLMA 30127 peptide → KLMA 30127 folding  (vacuole)

8918. sec_Arf1p_Sec3p_Sec5p_Sec6p_Sec8p_Sec10p_Sec15p_Exo70p_Exo84p_Sec4p_Chc1p_Clc1p_complex_formation
   KLMA 50522 folding [vacuole] + KLMA 60505 folding[Golgi] [Golgi] + KLMA 20264 folding [cytoplasm] + KLMA 30180 folding [cytoplasm] + KLMA 50374 folding [cytoplasm] + KLMA 70168 folding [cytoplasm] + KLMA 20081 folding [cytoplasm] + KLMA 50557 folding [cytoplasm] + KLMA 30694 folding [cytoplasm] + KLMA 30171 folding [cytoplasm] + KLMA 20078 folding [cytoplasm] + KLMA 30127 folding [vacuole] → sec Arf1p Sec3p Sec5p Sec6p Sec8p Sec10p Sec15p Exo70p Exo84p Sec4p Chc1p Clc1p complex [cytoplasm]

8919. KLMA_30127 Misfolding
   KLMA 30127 folding → KLMA 30127 misfolding  (vacuole)

8920. KLMA_30127 Misfolding
   KLMA 30127 misfolding → KLMA 30127 subunit  (vacuole)

8921. KLMA_30141_ERAD2B
   KLMA_30141_misf → KLMA_30141_misf_G1  (endoplasmic reticulum)

8922. KLMA_30141_ER no real function3
   KLMA_30141_misf_G1 → KLMA_30141_misf_G2  (endoplasmic reticulum)

8923. KLMA_30141_ER no real function4
   KLMA_30141_misf_G2 → KLMA_30141_misf_G3  (endoplasmic reticulum)

8924. KLMA 30141 GPImisfoldII
   KLMA_30141_misf_G3 → KLMA_30141_misf_G4  (endoplasmic reticulum)

8925. KLMA_30141_Survaliancecplx formation of misfoled protein_Yos9p_Hrd3p_Hrd1p_Usa1p_Der1p
   KLMA_30141_misf_G4 → KLMA_30141_misf_G5  (endoplasmic reticulum)

8926. KLMA 30141 ERAD sec Dsk2p Rad23p Uba1p complex
   KLMA 30141 misf G6 → KLMA 30141 misfolding  (cytoplasm)

8927. KLMA_30141_degradation_misfolding_c
   KLMA 30141 misfolding → KLMA 30141 subunit  (cytoplasm)

8928. r_KLMA_30141_subunit_degradation
   236 ATP + 236 H2O + KLMA 30141 subunit → 236 H+ + 236 ADP + 236 phosphate + 10 L-glycine + 12 L-serine + 11 L-glutamate + 8 L-glutamine + 13 L-aspartate + 5 L-alanine + 11 L-asparagine + 13 L-arginine + 13 L-threonine + 2 L-cysteine + 2 L-tryptophan + L-methionine + 15 L-leucine + 22 L-valine + 6 L-isoleucine + 8 L-lysine + 4 L-proline + 4 L-histidine + 13 L-phenylalanine + 10 L-tyrosine  (cytoplasm)

8929. KLMA_30141_cycle_accumulation
   KLMA_30141_misf → KLMA_30141_misf2  (endoplasmic reticulum)

8930. KLMA_30141 Mature
   KLMA_30141[Golgi] → KLMA 30141 mature[Golgi]  (Golgi)

8931. KLMA_30248_ERAD2B
   KLMA_30248_misf → KLMA_30248_misf_G1  (endoplasmic reticulum)

8932. KLMA_30248_ER no real function3
   KLMA_30248_misf_G1 → KLMA_30248_misf_G2  (endoplasmic reticulum)

8933. KLMA_30248_ER no real function4
   KLMA_30248_misf_G2 → KLMA_30248_misf_G3  (endoplasmic reticulum)

8934. KLMA 30248 GPImisfoldII
   KLMA_30248_misf_G3 → KLMA_30248_misf_G4  (endoplasmic reticulum)

8935. KLMA_30248_Survaliancecplx formation of misfoled protein_Yos9p_Hrd3p_Hrd1p_Usa1p_Der1p
   KLMA_30248_misf_G4 → KLMA_30248_misf_G5  (endoplasmic reticulum)

8936. KLMA 30248 ERAD sec Dsk2p Rad23p Uba1p complex
   KLMA 30248 misf G6 → KLMA 30248 misfolding  (cytoplasm)

8937. KLMA_30248_degradation_misfolding_c
   KLMA 30248 misfolding → KLMA 30248 subunit  (cytoplasm)

8938. r_KLMA_30248_subunit_degradation
   270 ATP + 270 H2O + KLMA 30248 subunit → 270 H+ + 270 ADP + 270 phosphate + 10 L-glycine + 22 L-serine + 12 L-glutamate + 6 L-glutamine + 12 L-aspartate + 9 L-alanine + 14 L-asparagine + 7 L-arginine + 16 L-threonine + 5 L-cysteine + 3 L-tryptophan + 6 L-methionine + 21 L-leucine + 14 L-valine + 13 L-isoleucine + 14 L-lysine + 7 L-proline + L-histidine + 11 L-phenylalanine + 6 L-tyrosine  (cytoplasm)

8939. KLMA_30248_cycle_accumulation
   KLMA_30248_misf → KLMA_30248_misf2  (endoplasmic reticulum)

8940. KLMA_30248 Mature
   KLMA_30248[Golgi] → KLMA 30248 mature[Golgi]  (Golgi)

8941. KLMA 30248 mature transportFromGolgiToOthercompartment
   KLMA 30248 mature[Golgi] → KLMA 30248 folding[Golgi]  (Golgi)

8942. KLMA_30417_ERAD2B
   KLMA_30417_misf → KLMA_30417_misf_G1  (endoplasmic reticulum)

8943. KLMA_30417_ER no real function3
   KLMA_30417_misf_G1 → KLMA_30417_misf_G2  (endoplasmic reticulum)

8944. KLMA_30417_ER no real function4
   KLMA_30417_misf_G2 → KLMA_30417_misf_G3  (endoplasmic reticulum)

8945. KLMA 30417 GPImisfoldII
   KLMA_30417_misf_G3 → KLMA_30417_misf_G4  (endoplasmic reticulum)

8946. KLMA_30417_Survaliancecplx formation of misfoled protein_Yos9p_Hrd3p_Hrd1p_Usa1p_Der1p
   KLMA_30417_misf_G4 → KLMA_30417_misf_G5  (endoplasmic reticulum)

8947. KLMA 30417 ERAD sec Dsk2p Rad23p Uba1p complex
   KLMA 30417 misf G6 → KLMA 30417 misfolding  (cytoplasm)

8948. KLMA_30417_degradation_misfolding_c
   KLMA 30417 misfolding → KLMA 30417 subunit  (cytoplasm)

8949. r_KLMA_30417_subunit_degradation
   791 ATP + 791 H2O + KLMA 30417 subunit → 791 H+ + 791 ADP + 791 phosphate + 36 L-glycine + 67 L-serine + 35 L-glutamate + 32 L-glutamine + 37 L-aspartate + 34 L-alanine + 46 L-asparagine + 14 L-arginine + 31 L-threonine + 4 L-cysteine + 5 L-tryptophan + 13 L-methionine + 60 L-leucine + 45 L-valine + 26 L-isoleucine + 59 L-lysine + 14 L-proline + 9 L-histidine + 29 L-phenylalanine + 14 L-tyrosine  (cytoplasm)

8950. KLMA_30417_cycle_accumulation
   KLMA_30417_misf → KLMA_30417_misf2  (endoplasmic reticulum)

8951. KLMA_30417 Mature
   KLMA_30417[Golgi] → KLMA 30417 mature[Golgi]  (Golgi)

8952. KLMA_30483_ERAD2B
   KLMA_30483_misf → KLMA_30483_misf_G1  (endoplasmic reticulum)

8953. KLMA_30483_ER no real function3
   KLMA_30483_misf_G1 → KLMA_30483_misf_G2  (endoplasmic reticulum)

8954. KLMA_30483_ER no real function4
   KLMA_30483_misf_G2 → KLMA_30483_misf_G3  (endoplasmic reticulum)

8955. KLMA 30483 GPImisfoldII
   KLMA_30483_misf_G3 → KLMA_30483_misf_G4  (endoplasmic reticulum)

8956. KLMA 30483 sec Cue1p Ubc6p Ubc7p Hrd1p Hrd3p Der1p complex
   KLMA_30483_misf_G4 → KLMA_30483_misf_G5  (endoplasmic reticulum)

8957. KLMA_30483_ERADM2_sec_Cue1p_Ubc6p_Ubc7p_Doa10p_complex
   KLMA_30483_misf_G4 → KLMA_30483_misf_G5  (endoplasmic reticulum)

8958. KLMA 30483 ERAD sec Dsk2p Rad23p Uba1p complex
   KLMA 30483 misf G6 → KLMA 30483 misfolding  (cytoplasm)

8959. KLMA_30483_degradation_misfolding_c
   KLMA 30483 misfolding → KLMA 30483 subunit  (cytoplasm)

8960. r_KLMA_30483_subunit_degradation
   438 ATP + 438 H2O + KLMA 30483 subunit → 438 H+ + 438 ADP + 438 phosphate + 21 L-glycine + 37 L-serine + 20 L-glutamate + 18 L-glutamine + 9 L-aspartate + 28 L-alanine + 19 L-asparagine + 9 L-arginine + 25 L-threonine + L-cysteine + L-tryptophan + 9 L-methionine + 29 L-leucine + 17 L-valine + 23 L-isoleucine + 23 L-lysine + 16 L-proline + 4 L-histidine + 18 L-phenylalanine + 11 L-tyrosine  (cytoplasm)

8961. KLMA_30483_cycle_accumulation
   KLMA_30483_misf → KLMA_30483_misf2  (endoplasmic reticulum)

8962. KLMA_30483 Mature
   KLMA_30483[Golgi] → KLMA 30483 mature[Golgi]  (Golgi)

8963. KLMA 30502 OG M1 M9 ERAD2B
   KLMA_30502_OG_M1_M9_misf → KLMA_30502_OG_M1_M9_misf_G1  (endoplasmic reticulum)

8964. KLMA 30502 OG M1 M9 GPImisfoldII
   KLMA_30502_OG_M1_M9_misf_G3 → KLMA_30502_OG_M1_M9_misf_G4  (endoplasmic reticulum)

8965. KLMA 30502 OG M1 M9 sec Cue1p Ubc6p Ubc7p Hrd1p Hrd3p Der1p complex
   KLMA_30502_OG_M1_M9_misf_G4 → KLMA_30502_OG_M1_M9_misf_G5  (endoplasmic reticulum)

8966. KLMA 30502 OG M1 M9 ERADM2 sec Cue1p Ubc6p Ubc7p Doa10p complex
   KLMA_30502_OG_M1_M9_misf_G4 → KLMA_30502_OG_M1_M9_misf_G5  (endoplasmic reticulum)

8967. KLMA_30502_degradation_misfolding_c
   KLMA 30502 misfolding → KLMA 30502 subunit  (cytoplasm)

8968. r_KLMA_30502_subunit_degradation
   1281 ATP + 1281 H2O + KLMA 30502 subunit → 1281 H+ + 1281 ADP + 1281 phosphate + 28 L-glycine + 152 L-serine + 106 L-glutamate + 22 L-glutamine + 58 L-aspartate + 66 L-alanine + 48 L-asparagine + 15 L-arginine + 120 L-threonine + 3 L-cysteine + L-tryptophan + 12 L-methionine + 61 L-leucine + 89 L-valine + 65 L-isoleucine + 62 L-lysine + 28 L-proline + 17 L-histidine + 20 L-phenylalanine + 14 L-tyrosine  (cytoplasm)

8969. KLMA 30502 OG M1 M9 cycle accumulation
   KLMA_30502_OG_M1_M9_misf → KLMA_30502_OG_M1_M9_misf2  (endoplasmic reticulum)

8970. KLMA 30502 OG M1 M8 GLNG Golgi N linked glycosylation I sec Och1p complex
   5 GDP-alpha-D-mannose[Golgi] + KLMA 30502 OG M1 M8[Golgi] → 5 GDP[Golgi] + KLMA 30502 OG M1 M8 GNG G1[Golgi]  (Golgi)

8971. KLMA 30502 OG M1 M8 GLNG Golgi N linked glycosylation II sec MPOLI complex
   5 GDP-alpha-D-mannose[Golgi] + KLMA 30502 OG M1 M8 GNG G1[Golgi] → 5 GDP[Golgi] + KLMA 30502 OG M1 M8 GNG G2[Golgi]  (Golgi)

8972. KLMA 30502 OG M1 M8 GLNG Golgi N linked glycosylation III sec MPoLII complex
   39 GDP-alpha-D-mannose[Golgi] + KLMA 30502 OG M1 M8 GNG G2[Golgi] → 39 GDP[Golgi] + KLMA 30502 OG M1 M8 GNG G3[Golgi]  (Golgi)

8973. KLMA 30502 OG M1 M8 GLNG Golgi N linked glycosylation II sec Mnn1p Mnn2p Mnn5p complex
   5 GDP-alpha-D-mannose[Golgi] + KLMA 30502 OG M1 M8 GNG G3[Golgi] → 5 GDP[Golgi] + KLMA 30502 OG M1 M8 GNG G4[Golgi]  (Golgi)

8974. KLMA 30502 OG M1 M8 GNG G4 GLOG Golgi O linked manosylation I sec Kre2p ktr1p ktr3p complex
   15 GDP-alpha-D-mannose[Golgi] + KLMA 30502 OG M1 M8 GNG G4[Golgi] → 15 GDP[Golgi] + KLMA 30502 OG M1 M8 GNG G4 GOG G1[Golgi]  (Golgi)

8975. KLMA 30502 OG M1 M8 GNG G4 GLOG Golgi O linked manosylation II sec Mnn1p complex
   10 GDP-alpha-D-mannose[Golgi] + KLMA 30502 OG M1 M8 GNG G4 GOG G1[Golgi] → 10 GDP[Golgi] + KLMA 30502 OG M1 M8 GNG G4 GOG G2[Golgi]  (Golgi)

8976. KLMA_30502_OG_M1_M8_GNG_G4_GOG_G2 Mature
   KLMA 30502 OG M1 M8 GNG G4 GOG G2[Golgi] → KLMA 30502 OG M1 M8 GNG G4 GOG G2 mature[Golgi]  (Golgi)

8977. KLMA 30512 M9 ERAD2B
   KLMA_30512_M9_misf → KLMA_30512_M9_misf_G1  (endoplasmic reticulum)

8978. KLMA 30512 M9 GPImisfoldII
   KLMA_30512_M9_misf_G3 → KLMA_30512_M9_misf_G4  (endoplasmic reticulum)

8979. KLMA 30512 M9 sec Cue1p Ubc6p Ubc7p Hrd1p Hrd3p Der1p complex
   KLMA_30512_M9_misf_G4 → KLMA_30512_M9_misf_G5  (endoplasmic reticulum)

8980. KLMA 30512 M9 ERADM2 sec Cue1p Ubc6p Ubc7p Doa10p complex
   KLMA_30512_M9_misf_G4 → KLMA_30512_M9_misf_G5  (endoplasmic reticulum)

8981. KLMA_30512_degradation_misfolding_c
   KLMA 30512 misfolding → KLMA 30512 subunit  (cytoplasm)

8982. r_KLMA_30512_subunit_degradation
   403 ATP + 403 H2O + KLMA 30512 subunit → 403 H+ + 403 ADP + 403 phosphate + 15 L-glycine + 19 L-serine + 27 L-glutamate + 11 L-glutamine + 20 L-aspartate + 15 L-alanine + 14 L-asparagine + 18 L-arginine + 7 L-threonine + 4 L-cysteine + 14 L-tryptophan + 8 L-methionine + 29 L-leucine + 20 L-valine + 18 L-isoleucine + 17 L-lysine + 11 L-proline + 7 L-histidine + 21 L-phenylalanine + 16 L-tyrosine  (cytoplasm)

8983. KLMA 30512 M9 cycle accumulation
   KLMA_30512_M9_misf → KLMA_30512_M9_misf2  (endoplasmic reticulum)

8984. KLMA 30512 M8 GLNG Golgi N linked glycosylation I sec Och1p complex
   GDP-alpha-D-mannose[Golgi] + KLMA 30512 M8[Golgi] → GDP[Golgi] + KLMA 30512 M8 GNG G1[Golgi]  (Golgi)

8985. KLMA 30512 M8 GLNG Golgi N linked glycosylation II sec MPOLI complex
   GDP-alpha-D-mannose[Golgi] + KLMA 30512 M8 GNG G1[Golgi] → GDP[Golgi] + KLMA 30512 M8 GNG G2[Golgi]  (Golgi)

8986. KLMA 30512 M8 GLNG Golgi N linked glycosylation III sec MPoLII complex
   7.8 GDP-alpha-D-mannose[Golgi] + KLMA 30512 M8 GNG G2[Golgi] → 7.8 GDP[Golgi] + KLMA 30512 M8 GNG G3[Golgi]  (Golgi)

8987. KLMA 30512 M8 GLNG Golgi N linked glycosylation II sec Mnn1p Mnn2p Mnn5p complex
   GDP-alpha-D-mannose[Golgi] + KLMA 30512 M8 GNG G3[Golgi] → GDP[Golgi] + KLMA 30512 M8 GNG G4[Golgi]  (Golgi)

8988. KLMA_30512_M8_GNG_G4 Mature
   KLMA 30512 M8 GNG G4[Golgi] → KLMA 30512 M8 GNG G4 mature[Golgi]  (Golgi)

8989. KLMA_30512_M8_GNG_G4_mature_GLER3_final demand
   KLMA_30512_mature → KLMA_30512_folding  (endoplasmic reticulum)

8990. KLMA 40137 M9 ERAD2B
   KLMA_40137_M9_misf → KLMA_40137_M9_misf_G1  (endoplasmic reticulum)

8991. KLMA 40137 M9 GPImisfoldII
   KLMA_40137_M9_misf_G3 → KLMA_40137_M9_misf_G4  (endoplasmic reticulum)

8992. KLMA 40137 M9 sec Cue1p Ubc6p Ubc7p Hrd1p Hrd3p Der1p complex
   KLMA_40137_M9_misf_G4 → KLMA_40137_M9_misf_G5  (endoplasmic reticulum)

8993. KLMA 40137 M9 ERADM2 sec Cue1p Ubc6p Ubc7p Doa10p complex
   KLMA_40137_M9_misf_G4 → KLMA_40137_M9_misf_G5  (endoplasmic reticulum)

8994. KLMA_40137_degradation_misfolding_c
   KLMA 40137 misfolding → KLMA 40137 subunit  (cytoplasm)

8995. r_KLMA_40137_subunit_degradation
   726 ATP + 726 H2O + KLMA 40137 subunit → 726 H+ + 726 ADP + 726 phosphate + 35 L-glycine + 40 L-serine + 23 L-glutamate + 16 L-glutamine + 23 L-aspartate + 44 L-alanine + 29 L-asparagine + 21 L-arginine + 33 L-threonine + 6 L-cysteine + 15 L-tryptophan + 10 L-methionine + 73 L-leucine + 41 L-valine + 39 L-isoleucine + 22 L-lysine + 22 L-proline + 10 L-histidine + 32 L-phenylalanine + 26 L-tyrosine  (cytoplasm)

8996. KLMA 40137 M9 cycle accumulation
   KLMA_40137_M9_misf → KLMA_40137_M9_misf2  (endoplasmic reticulum)

8997. KLMA 40137 M8 GLNG Golgi N linked glycosylation I sec Och1p complex
   GDP-alpha-D-mannose[Golgi] + KLMA 40137 M8[Golgi] → GDP[Golgi] + KLMA 40137 M8 GNG G1[Golgi]  (Golgi)

8998. KLMA 40137 M8 GLNG Golgi N linked glycosylation II sec MPOLI complex
   GDP-alpha-D-mannose[Golgi] + KLMA 40137 M8 GNG G1[Golgi] → GDP[Golgi] + KLMA 40137 M8 GNG G2[Golgi]  (Golgi)

8999. KLMA 40137 M8 GLNG Golgi N linked glycosylation III sec MPoLII complex
   7.8 GDP-alpha-D-mannose[Golgi] + KLMA 40137 M8 GNG G2[Golgi] → 7.8 GDP[Golgi] + KLMA 40137 M8 GNG G3[Golgi]  (Golgi)

9000. KLMA 40137 M8 GLNG Golgi N linked glycosylation II sec Mnn1p Mnn2p Mnn5p complex
   GDP-alpha-D-mannose[Golgi] + KLMA 40137 M8 GNG G3[Golgi] → GDP[Golgi] + KLMA 40137 M8 GNG G4[Golgi]  (Golgi)

9001. KLMA_40137_M8_GNG_G4 Mature
   KLMA 40137 M8 GNG G4[Golgi] → KLMA 40137 M8 GNG G4 mature[Golgi]  (Golgi)

9002. KLMA_40137_M8_GNG_G4_mature_GLER3_final demand
   KLMA_40137_mature → KLMA_40137_folding  (endoplasmic reticulum)

9003. KLMA_40289_ERAD2B
   KLMA_40289_misf → KLMA_40289_misf_G1  (endoplasmic reticulum)

9004. KLMA_40289_ER no real function3
   KLMA_40289_misf_G1 → KLMA_40289_misf_G2  (endoplasmic reticulum)

9005. KLMA_40289_ER no real function4
   KLMA_40289_misf_G2 → KLMA_40289_misf_G3  (endoplasmic reticulum)

9006. KLMA 40289 GPImisfoldII
   KLMA_40289_misf_G3 → KLMA_40289_misf_G4  (endoplasmic reticulum)

9007. KLMA_40289_Survaliancecplx formation of misfoled protein_Yos9p_Hrd3p_Hrd1p_Usa1p_Der1p
   KLMA_40289_misf_G4 → KLMA_40289_misf_G5  (endoplasmic reticulum)

9008. KLMA 40289 ERAD sec Dsk2p Rad23p Uba1p complex
   KLMA 40289 misf G6 → KLMA 40289 misfolding  (cytoplasm)

9009. KLMA_40289_degradation_misfolding_c
   KLMA 40289 misfolding → KLMA 40289 subunit  (cytoplasm)

9010. r_KLMA_40289_subunit_degradation
   202 ATP + 202 H2O + KLMA 40289 subunit → 202 H+ + 202 ADP + 202 phosphate + 4 L-glycine + 14 L-serine + 12 L-glutamate + 6 L-glutamine + 12 L-aspartate + 7 L-alanine + 5 L-asparagine + 8 L-arginine + 9 L-threonine + 3 L-cysteine + L-tryptophan + 8 L-methionine + 15 L-leucine + 9 L-valine + 16 L-isoleucine + 11 L-lysine + L-proline + 3 L-histidine + 6 L-phenylalanine + 7 L-tyrosine  (cytoplasm)

9011. KLMA_40289_cycle_accumulation
   KLMA_40289_misf → KLMA_40289_misf2  (endoplasmic reticulum)

9012. KLMA_40289 Mature
   KLMA_40289[Golgi] → KLMA 40289 mature[Golgi]  (Golgi)

9013. KLMA 40289 mature transportFromGolgiToOthercompartment
   KLMA 40289 mature[Golgi] → KLMA 40289 folding[Golgi]  (Golgi)

9014. sec_Arf1p_Pep12p_Swa2p_Chc1p_Clc1p_Apl4p_Apl2p_Apm1p_Aps1p_complex_formation
   KLMA_10689_folding [cell envelope] + KLMA 60505 folding[Golgi] [Golgi] + 2 KLMA 70137 folding [cytoplasm] + KLMA 30340 folding [cytoplasm] + KLMA 20264 folding [cytoplasm] + KLMA 30180 folding [cytoplasm] + KLMA 30117 folding [cytoplasm] + KLMA 50404 folding [cytoplasm] + KLMA 40289 folding[Golgi] [Golgi] → sec_Arf1p_Pep12p_Swa2p_Chc1p_Clc1p_Apl4p_Apl2p_Apm1p_Aps1p_complex[Golgi membrane] [Golgi membrane]

9015. sec_Gga1p_Gga2p_Arf1p_Apl4p_Apl2p_Apm1p_Aps1p_Chc1p_Clc1p_Pep12p_Vps45p_Vps5p_Swa2p_complex_formation
   KLMA_10689_folding [cell envelope] + KLMA 60505 folding[Golgi] [Golgi] + KLMA 70137 folding [cytoplasm] + KLMA 30340 folding [cytoplasm] + KLMA 20264 folding [cytoplasm] + KLMA 30180 folding [cytoplasm] + KLMA 30117 folding [cytoplasm] + KLMA 50404 folding [cytoplasm] + KLMA 40289 folding[Golgi] [Golgi] + KLMA 20450 folding [cytoplasm] + KLMA_70279_folding [cell envelope] + KLMA 30270 folding [cytoplasm] → sec Gga1p Gga2p Arf1p Apl4p Apl2p Apm1p Aps1p Chc1p Clc1p Pep12p Vps45p Vps5p Swa2p complex [cytoplasm]

9016. KLMA_40448_ERAD2B
   KLMA_40448_misf → KLMA_40448_misf_G1  (endoplasmic reticulum)

9017. KLMA_40448_ER no real function3
   KLMA_40448_misf_G1 → KLMA_40448_misf_G2  (endoplasmic reticulum)

9018. KLMA_40448_ER no real function4
   KLMA_40448_misf_G2 → KLMA_40448_misf_G3  (endoplasmic reticulum)

9019. KLMA 40448 GPImisfoldII
   KLMA_40448_misf_G3 → KLMA_40448_misf_G4  (endoplasmic reticulum)

9020. KLMA_40448_Survaliancecplx formation of misfoled protein_Yos9p_Hrd3p_Hrd1p_Usa1p_Der1p
   KLMA_40448_misf_G4 → KLMA_40448_misf_G5  (endoplasmic reticulum)

9021. KLMA 40448 ERAD sec Dsk2p Rad23p Uba1p complex
   KLMA 40448 misf G6 → KLMA 40448 misfolding  (cytoplasm)

9022. KLMA_40448_degradation_misfolding_c
   KLMA 40448 misfolding → KLMA 40448 subunit  (cytoplasm)

9023. r_KLMA_40448_subunit_degradation
   188 ATP + 188 H2O + KLMA 40448 subunit → 188 H+ + 188 ADP + 188 phosphate + 5 L-glycine + 11 L-serine + 7 L-glutamate + 3 L-glutamine + 7 L-aspartate + 6 L-alanine + 7 L-asparagine + 6 L-arginine + 11 L-threonine + 3 L-cysteine + 2 L-tryptophan + 6 L-methionine + 15 L-leucine + 7 L-valine + 14 L-isoleucine + 12 L-lysine + 3 L-proline + 8 L-histidine + 6 L-phenylalanine + 7 L-tyrosine  (cytoplasm)

9024. KLMA_40448_cycle_accumulation
   KLMA_40448_misf → KLMA_40448_misf2  (endoplasmic reticulum)

9025. KLMA_40448 Mature
   KLMA_40448[Golgi] → KLMA 40448 mature[Golgi]  (Golgi)

9026. KLMA_40448_mature_GLER3_final demand
   KLMA_40448_mature → KLMA_40448_folding  (endoplasmic reticulum)

9027. KLMA 40481 OG M1 M9 ERAD2B
   KLMA_40481_OG_M1_M9_misf → KLMA_40481_OG_M1_M9_misf_G1  (endoplasmic reticulum)

9028. KLMA 40481 OG M1 M9 GPImisfoldII
   KLMA_40481_OG_M1_M9_misf_G3 → KLMA_40481_OG_M1_M9_misf_G4  (endoplasmic reticulum)

9029. KLMA_40481_OG_M1_M9_Survaliancecplx formation of misfoled protein_Yos9p_Hrd3p_Hrd1p_Usa1p_Der1p
   KLMA_40481_OG_M1_M9_misf_G4 → KLMA_40481_OG_M1_M9_misf_G5  (endoplasmic reticulum)

9030. KLMA_40481_degradation_misfolding_c
   KLMA 40481 misfolding → KLMA 40481 subunit  (cytoplasm)

9031. r_KLMA_40481_subunit_degradation
   984 ATP + 984 H2O + KLMA 40481 subunit → 984 H+ + 984 ADP + 984 phosphate + 41 L-glycine + 59 L-serine + 39 L-glutamate + 19 L-glutamine + 48 L-aspartate + 35 L-alanine + 41 L-asparagine + 38 L-arginine + 53 L-threonine + 7 L-cysteine + 15 L-tryptophan + 20 L-methionine + 87 L-leucine + 40 L-valine + 35 L-isoleucine + 49 L-lysine + 36 L-proline + 16 L-histidine + 41 L-phenylalanine + 39 L-tyrosine  (cytoplasm)

9032. KLMA 40481 OG M1 M9 cycle accumulation
   KLMA_40481_OG_M1_M9_misf → KLMA_40481_OG_M1_M9_misf2  (endoplasmic reticulum)

9033. KLMA 40481 OG M1 M8 GLNG Golgi N linked glycosylation I sec Och1p complex
   4 GDP-alpha-D-mannose[Golgi] + KLMA 40481 OG M1 M8[Golgi] → 4 GDP[Golgi] + KLMA 40481 OG M1 M8 GNG G1[Golgi]  (Golgi)

9034. KLMA 40481 OG M1 M8 GLNG Golgi N linked glycosylation II sec MPOLI complex
   4 GDP-alpha-D-mannose[Golgi] + KLMA 40481 OG M1 M8 GNG G1[Golgi] → 4 GDP[Golgi] + KLMA 40481 OG M1 M8 GNG G2[Golgi]  (Golgi)

9035. KLMA 40481 OG M1 M8 GLNG Golgi N linked glycosylation III sec MPoLII complex
   31.2 GDP-alpha-D-mannose[Golgi] + KLMA 40481 OG M1 M8 GNG G2[Golgi] → 31.2 GDP[Golgi] + KLMA 40481 OG M1 M8 GNG G3[Golgi]  (Golgi)